# Biosynthesis of nucleotide sugars - Desulfarculus baarsii
KEGG pathway dbr01250
Organism: Desulfarculus baarsii (Prokaryotes > Bacteria > Thermodesulfobacteriota > Desulfarculus)
The steps and any description are KEGG's general ones. This genome's genes are matched to them by orthology.
Class: Pathway map

UDP-MurNAc biosynthesis, Fru-6P => UDP-MurNAc (module M00995, complete in this genome):
(1) D-Fructose 6-phosphate => D-Glucosamine 6-phosphate. L-Glutamine + D-Fructose 6-phosphate <=> L-Glutamate + D-Glucosamine 6-phosphate (R00768, EC 2.6.1.16). Catalysed by glutamine---fructose-6-phosphate transaminase (isomerizing): Deba_0292.
(2) D-Glucosamine 6-phosphate => alpha-D-Glucosamine 1-phosphate. alpha-D-Glucosamine 1-phosphate <=> D-Glucosamine 6-phosphate (R02060, EC 5.4.2.10). Catalysed by phosphoglucosamine mutase: Deba_0766.
(3) alpha-D-Glucosamine 1-phosphate => N-Acetyl-alpha-D-glucosamine 1-phosphate. Acetyl-CoA + alpha-D-Glucosamine 1-phosphate <=> CoA + N-Acetyl-alpha-D-glucosamine 1-phosphate (R05332, EC 2.3.1.157). Catalysed by bifunctional UDP-N-acetylglucosamine pyrophosphorylase / glucosamine-1-phosphate N-acetyltransferase: Deba_1437.
(4) N-Acetyl-alpha-D-glucosamine 1-phosphate => UDP-N-acetyl-alpha-D-glucosamine. UTP + N-Acetyl-alpha-D-glucosamine 1-phosphate <=> Diphosphate + UDP-N-acetyl-alpha-D-glucosamine (R00416, EC 2.7.7.23). Catalysed by bifunctional UDP-N-acetylglucosamine pyrophosphorylase / glucosamine-1-phosphate N-acetyltransferase: Deba_1437; UDP-N-acetylglucosamine pyrophosphorylase: Deba_0291.
(5) UDP-N-acetyl-alpha-D-glucosamine => UDP-N-acetyl-3-(1-carboxyvinyl)-D-glucosamine. Phosphoenolpyruvate + UDP-N-acetyl-alpha-D-glucosamine <=> UDP-N-acetyl-3-(1-carboxyvinyl)-D-glucosamine + Orthophosphate (R00660, EC 2.5.1.7). Catalysed by UDP-N-acetylglucosamine 1-carboxyvinyltransferase: Deba_0739.
(6) UDP-N-acetyl-3-(1-carboxyvinyl)-D-glucosamine => UDP-N-acetylmuramate. UDP-N-acetylmuramate + NAD+ <=> UDP-N-acetyl-3-(1-carboxyvinyl)-D-glucosamine + NADH + H+ (R03191, EC 1.3.1.98). Catalysed by UDP-N-acetylmuramate dehydrogenase: Deba_2795. Alternatively: UDP-N-acetylmuramate + NADP+ <=> UDP-N-acetyl-3-(1-carboxyvinyl)-D-glucosamine + NADPH + H+ (R03192, EC 1.3.1.98). Catalysed by UDP-N-acetylmuramate dehydrogenase: Deba_2795.

CMP-KDO biosynthesis, ribulose-5P => CMP-KDO (module M00063, complete in this genome):
(1) D-Ribulose 5-phosphate => D-Arabinose 5-phosphate. D-Arabinose 5-phosphate <=> D-Ribulose 5-phosphate (R01530, EC 5.3.1.13). Catalysed by arabinose-5-phosphate isomerase: Deba_3124.
(2) D-Arabinose 5-phosphate => 3-Deoxy-D-manno-octulosonate 8-phosphate. 3-Deoxy-D-manno-octulosonate 8-phosphate + Orthophosphate <=> Phosphoenolpyruvate + D-Arabinose 5-phosphate + H2O (R03254, EC 2.5.1.55). Catalysed by 2-dehydro-3-deoxyphosphooctonate aldolase (KDO 8-P synthase): Deba_1474.
(3) 3-Deoxy-D-manno-octulosonate 8-phosphate => 3-Deoxy-D-manno-octulosonate. 3-Deoxy-D-manno-octulosonate 8-phosphate + H2O <=> 3-Deoxy-D-manno-octulosonate + Orthophosphate (R03350, EC 3.1.3.45). Catalysed by 3-deoxy-D-manno-octulosonate 8-phosphate phosphatase (KDO 8-P phosphatase): Deba_0078, Deba_1473.
(4) 3-Deoxy-D-manno-octulosonate => CMP-3-deoxy-D-manno-octulosonate. CTP + 3-Deoxy-D-manno-octulosonate <=> Diphosphate + CMP-3-deoxy-D-manno-octulosonate (R03351, EC 2.7.7.38). Catalysed by 3-deoxy-manno-octulosonate cytidylyltransferase (CMP-KDO synthetase): Deba_0658.

dTDP-L-Rha biosynthesis, Glc-1P => dTDP-L-Rha (module M00793, complete in this genome):
(1) D-Glucose 1-phosphate => dTDP-glucose. dTTP + D-Glucose 1-phosphate <=> Diphosphate + dTDP-glucose (R02328, EC 2.7.7.24). Catalysed by glucose-1-phosphate thymidylyltransferase: Deba_2290.
(2) dTDP-glucose => dTDP-4-oxo-6-deoxy-D-glucose. dTDP-glucose <=> dTDP-4-oxo-6-deoxy-D-glucose + H2O (R06513, EC 4.2.1.46). Catalysed by dTDP-glucose 4,6-dehydratase: Deba_2288.
(3) dTDP-4-oxo-6-deoxy-D-glucose <=> dTDP-4-dehydro-beta-L-rhamnose (R06514, EC 5.1.3.13). Catalysed by dTDP-4-dehydrorhamnose 3,5-epimerase: Deba_2291.
(4) dTDP-4-dehydro-beta-L-rhamnose => dTDP-L-rhamnose. dTDP-L-rhamnose + NADP+ <=> dTDP-4-dehydro-beta-L-rhamnose + NADPH + H+ (R02777, EC 1.1.1.133). Catalysed by dTDP-4-dehydrorhamnose reductase: Deba_1026, Deba_2289.

GDP-Man biosynthesis, Fru-6P => GDP-Man (module M01000, complete in this genome):
(1) D-Fructose 6-phosphate <=> D-Mannose 6-phosphate. D-Mannose 6-phosphate <=> D-Fructose 6-phosphate (R00772, EC 5.3.1.8). Catalysed by mannose-6-phosphate isomerase: Deba_2696.
(2) D-Mannose 6-phosphate <=> D-Mannose 1-phosphate (R01818, EC 5.4.2.8). Catalysed by phosphomannomutase / phosphoglucomutase: Deba_2695.
(3) D-Mannose 1-phosphate => GDP-mannose. GTP + D-Mannose 1-phosphate <=> Diphosphate + GDP-mannose (R00885, EC 2.7.7.13). Catalysed by mannose-1-phosphate guanylyltransferase: Deba_0808; mannose-1-phosphate guanylyltransferase: Deba_2698.

UDP-GlcA/GalA biosynthesis, UDP-Glc => UDP-GlcA => UDP-GalA (module M00999, complete in this genome):
(1) UDP-glucose => UDP-glucuronate. UDP-glucose + H2O + 2 NAD+ <=> UDP-glucuronate + 2 NADH + 2 H+ (R00286, EC 1.1.1.22). Catalysed by UDPglucose 6-dehydrogenase: Deba_2080.
(2) UDP-glucuronate <=> UDP-D-galacturonate (R01385, EC 5.1.3.6). Catalysed by UDP-glucuronate 4-epimerase: Deba_2773.

ADP-LDmanHep biosynthesis, sedoheptulose-7P => ADP-LDmanHep (module M00064, partly present):
(1) Sedoheptulose 7-phosphate <=> D-glycero-beta-D-manno-Heptose 7-phosphate (R05645, EC 5.3.1.28). Catalysed by D-sedoheptulose 7-phosphate isomerase: Deba_0811.
(2) D-glycero-beta-D-manno-Heptose 7-phosphate => D-glycero-beta-D-manno-Heptose 1,7-bisphosphate. ATP + D-glycero-beta-D-manno-Heptose 7-phosphate <=> ADP + D-glycero-beta-D-manno-Heptose 1,7-bisphosphate (R05646, EC 2.7.1.167). Catalysed by D-glycero-beta-D-manno-heptose-7-phosphate kinase: Deba_2082.
(3) D-glycero-beta-D-manno-Heptose 1,7-bisphosphate => D-glycero-beta-D-manno-Heptose 1-phosphate. D-glycero-beta-D-manno-Heptose 1,7-bisphosphate + H2O <=> D-glycero-beta-D-manno-Heptose 1-phosphate + Orthophosphate (R05647, EC 3.1.3.82). Catalysed by D-glycero-D-manno-heptose 1,7-bisphosphate phosphatase: Deba_2091.
(4) D-glycero-beta-D-manno-Heptose 1-phosphate => ADP-D-glycero-beta-D-manno-heptose. ATP + D-glycero-beta-D-manno-Heptose 1-phosphate <=> Diphosphate + ADP-D-glycero-beta-D-manno-heptose (R05644, EC 2.7.7.70). Catalysed by D-glycero-beta-D-manno-heptose 1-phosphate adenylyltransferase: Deba_1273.
(5) ADP-D-glycero-beta-D-manno-heptose => ADP-L-glycero-beta-D-manno-heptose. Reaction R05176. No gene is listed for this step.

UDP-Glc biosynthesis, Glc => UDP-Glc (module M00549, partly present):
(1) alpha-D-Glucose => alpha-D-Glucose 6-phosphate. ATP + alpha-D-Glucose <=> ADP + alpha-D-Glucose 6-phosphate (R01786, EC 2.7.1.2). Catalysed by glucokinase: Deba_0396.
(2) alpha-D-Glucose 6-phosphate => D-Glucose 1-phosphate. D-Glucose 1-phosphate <=> alpha-D-Glucose 6-phosphate (R00959, EC 5.4.2.2). Catalysed by phosphoglucomutase: Deba_0121; phosphomannomutase / phosphoglucomutase: Deba_2695.
(3) D-Glucose 1-phosphate => UDP-glucose. Reaction R00289. No gene is listed for this step.

GDP-DDmanHep biosynthesis, sedoheptulose-7P => GDP-DDmanHep (module M01028, partly present):
(1) Sedoheptulose 7-phosphate <=> D-glycero-alpha-D-manno-Heptose 7-phosphate (R09769, EC 5.3.1.28). Catalysed by D-sedoheptulose 7-phosphate isomerase: Deba_0811.
(2) D-glycero-alpha-D-manno-Heptose 7-phosphate => D-glycero-alpha-D-manno-Heptose 1,7-bisphosphate. Reaction R09770. No gene is listed for this step.
(3) D-glycero-alpha-D-manno-Heptose 1,7-bisphosphate => D-glycero-alpha-D-manno-Heptose 1-phosphate. D-glycero-alpha-D-manno-Heptose 1,7-bisphosphate + H2O <=> D-glycero-alpha-D-manno-Heptose 1-phosphate + Orthophosphate (R09771, EC 3.1.3.83). Catalysed by D-glycero-D-manno-heptose 1,7-bisphosphate phosphatase: Deba_2091.
(4) D-glycero-alpha-D-manno-Heptose 1-phosphate => GDP-D-glycero-alpha-D-manno-heptose. Reaction R09772. No gene is listed for this step.

Further reactions:
* UDP-N-acetyl-alpha-D-glucosamine => UDP-2-acetamido-2,6-dideoxy-beta-L-arabino-hexos-4-ulose. UDP-N-acetyl-alpha-D-glucosamine <=> UDP-2-acetamido-2,6-dideoxy-beta-L-arabino-hexos-4-ulose + H2O (R09697, EC 4.2.1.115). Catalysed by UDP-N-acetylglucosamine 4,6-dehydratase: Deba_1022.
* dTDP-3,4-dioxo-2,6-dideoxy-D-glucose => dTDP-3-amino-2,3,6-trideoxy-4-keto-D-glucose. dTDP-3,4-dioxo-2,6-dideoxy-D-glucose + L-Glutamate <=> dTDP-3-amino-2,3,6-trideoxy-4-keto-D-glucose + 2-Oxoglutarate (R06631, EC 2.6.1.-). Catalysed by dTDP-3-amino-2,3,6-trideoxy-4-keto-D-glucose/dTDP-3-amino-3,4,6-trideoxy-alpha-D-glucose/dTDP-2,6-dideoxy-D-kanosamine transaminase: Deba_0354.
* UDP-2-acetamido-3-amino-2,3-dideoxy-alpha-D-glucuronate => UDP-2,3-diacetamido-2,3-dideoxy-alpha-D-glucuronate. Acetyl-CoA + UDP-2-acetamido-3-amino-2,3-dideoxy-alpha-D-glucuronate <=> CoA + UDP-2,3-diacetamido-2,3-dideoxy-alpha-D-glucuronate (R10100, EC 2.3.1.201). Catalysed by UDP-2-acetamido-3-amino-2,3-dideoxy-glucuronate N-acetyltransferase: Deba_2421.
* dTDP-3-oxo-4,6-dideoxy-D-glucose => dTDP-3-amino-3,4,6-trideoxy-D-glucose. dTDP-3-oxo-4,6-dideoxy-D-glucose + L-Glutamate <=> dTDP-3-amino-3,4,6-trideoxy-D-glucose + 2-Oxoglutarate (R06426, EC 2.6.1.106). Catalysed by dTDP-3-amino-2,3,6-trideoxy-4-keto-D-glucose/dTDP-3-amino-3,4,6-trideoxy-alpha-D-glucose/dTDP-2,6-dideoxy-D-kanosamine transaminase: Deba_0354.
* dTDP-3-oxo-2,6-dideoxy-D-glucose <=> dTDP-2,6-dideoxy-D-kanosamine (R08928). Catalysed by dTDP-3-amino-2,3,6-trideoxy-4-keto-D-glucose/dTDP-3-amino-3,4,6-trideoxy-alpha-D-glucose/dTDP-2,6-dideoxy-D-kanosamine transaminase: Deba_0354.
* N-Acetylmuramate => N-Acetylmuramic acid alpha-1-phosphate. N-Acetylmuramate + ATP <=> N-Acetylmuramic acid alpha-1-phosphate + ADP (R11024, EC 2.7.1.221). Catalysed by N-acetylmuramate 1-kinase: Deba_0809.
* UDP-N-acetyl-alpha-D-glucosamine <=> UDP-N-acetyl-D-mannosamine (R00420, EC 5.1.3.14). Catalysed by UDP-N-acetylglucosamine 2-epimerase (non-hydrolysing): Deba_2774.
* UDP-glucose <=> UDP-alpha-D-galactose (R00291, EC 5.1.3.2). Catalysed by UDP-glucose 4-epimerase: Deba_0146, Deba_0994, Deba_2140, Deba_3242.
* D-Glucose 1-phosphate => ADP-glucose. ATP + D-Glucose 1-phosphate <=> Diphosphate + ADP-glucose (R00948, EC 2.7.7.27). Catalysed by glucose-1-phosphate adenylyltransferase: Deba_1542.
* alpha-D-Glucose 6-phosphate <=> D-Fructose 6-phosphate (R13199, EC 5.3.1.9). Catalysed by glucose-6-phosphate isomerase: Deba_1918.
* UDP-glucose => UDP-6-sulfoquinovose. UDP-glucose + Sulfite <=> UDP-6-sulfoquinovose + H2O (R05775, EC 3.13.1.1). Catalysed by UDP-sulfoquinovose synthase: Deba_0024.
* N-Acetyl-D-glucosamine => N-Acetyl-alpha-D-glucosamine 1-phosphate. N-Acetyl-D-glucosamine + ATP <=> N-Acetyl-alpha-D-glucosamine 1-phosphate + ADP (R08968, EC 2.7.1.162, 2.7.1.-). Catalysed by N-acetylmuramate 1-kinase: Deba_0809.

Modules complete in this genome:
* CMP-KDO biosynthesis, ribulose-5P => CMP-KDO (M00063)
* dTDP-L-Rha biosynthesis, Glc-1P => dTDP-L-Rha (M00793)
* UDP-GlcNAc biosynthesis, prokaryotes, Fru-6P => UDP-GlcNAc (M00909)
* UDP-MurNAc biosynthesis, Fru-6P => UDP-MurNAc (M00995)
* UDP-GlcA/GalA biosynthesis, UDP-Glc => UDP-GlcA => UDP-GalA (M00999)
* GDP-Man biosynthesis, Fru-6P => GDP-Man (M01000)
